# Nucleotide excision repair - Bradyrhizobium sp. BF49
KEGG pathway brad03420
Organism: Bradyrhizobium sp. BF49 (Prokaryotes > Bacteria > Alphaproteobacteria > Bradyrhizobium)
Projected from a reference pathway through KEGG orthologs, so not all of it need apply to this organism.
Class: Genetic Information Processing > Replication and repair

Nucleotide excision repair (NER) is a mechanism to recognize and repair bulky DNA damage caused by compounds, environmental carcinogens, and exposure to UV-light. In humans hereditary defects in the NER pathway are linked to at least three diseases: xeroderma pigmentosum (XP), Cockayne syndrome (CS), and trichothiodystrophy (TTD). The repair of damaged DNA involves at least 30 polypeptides within two different sub-pathways of NER known as transcription-coupled repair (TCR-NER) and global genome repair (GGR-NER). TCR refers to the expedited repair of lesions located in the actively transcribed strand of genes by RNA polymerase II (RNAP II). In GGR-NER the first step of damage recognition involves XPC-hHR23B complex together with XPE complex (in prokaryotes, uvrAB complex). The following steps of GGR-NER and TCR-NER are similar.

## Genes
  BF49_4759: Transcriptionrepair coupling factor [K03723; EC 5.6.2.4]
  BF49_6902: Transcriptionrepair coupling factor [K03723; EC 5.6.2.4]
  BF49_5218: Excinuclease ABC subunit
  BF49_6826: Excinuclease ABC subunit
  BF49_2960: Excinuclease ABC subunit [K03702]
  BF49_3007: Excinuclease ABC subunit [K03703]
